Purine catabolism in Bilophila wadsworthia ATCC 49260
Subsystem of AGORA2 Bilophila wadsworthia ATCC 49260, a genome-scale metabolic model of Bilophila wadsworthia ATCC 49260, version 2.01. It holds 13 reactions and 15 genes.

reaction | equation | compartment | EC | gene rule | PMID
5aizc decarboxylase | 5-amino-1-(5-phospho-D-ribosyl)imidazole-4-carboxylate + H+ → 5-amino-1-(5-phospho-D-ribosyl)imidazole + CO2 | cytosol | 4.1.1.21 | (unknown gene and T370_RS0114310) or T370_RS0114310 | -
adenosine hydrolase | Adenosine + H2O → Adenine + D-ribose | cytosol | 3.2.2.8 | T370_RS0101030 | -
Purine-Nucleoside Phosphorylase (Deoxyadenosine) | 2-deoxyadenosine + phosphate ⇌ 2-Deoxy-D-ribose 1-phosphate + Adenine | cytosol | 2.4.2.1 | T370_RS0103605 | -
Purine-Nucleoside Phosphorylase (Deoxyguanosine) | Deoxyguanosine + phosphate ⇌ 2-Deoxy-D-ribose 1-phosphate + Guanine | cytosol | 2.4.2.1, 2.4.2.4 | T370_RS0103605 | -
Purine-Nucleoside Phosphorylase (Deoxyinosine) | Deoxyinosine + phosphate ⇌ 2-Deoxy-D-ribose 1-phosphate + Hypoxanthine | cytosol | 2.4.2.1, 2.4.2.4 | T370_RS0103605 | -
Purine-Nucleoside Phosphorylase (Inosine) | Inosine + phosphate ⇌ Hypoxanthine + alpha-D-Ribose 1-phosphate | cytosol | 2.4.2.1, 2.4.2.15 | T370_RS0103605 | -
Purine-Nucleoside Phosphorylase (Guanosine) | Guanosine + phosphate ⇌ Guanine + alpha-D-Ribose 1-phosphate | cytosol | 2.4.2.1, 2.4.2.15 | T370_RS0103605 | -
allantoinase | Allantoin + H2O → allantoate + H+ | cytosol | 3.5.2.5 | T370_RS0100545 | -
5-Nucleotidase (IMP) | H2O + IMP → Inosine + phosphate | cytosol | 3.1.3.5, 3.1.3.99 | T370_RS0115425 | -
ureidoglycolate dehydrogenase | NAD+ + (-)-Ureidoglycolate → H+ + NADH + Oxalureate | cytosol | 1.1.1.154 | T370_RS0103890 | -
(S)-urdglyc[c]:nad[c]P+ oxidoreductase | NADP+ + (-)-Ureidoglycolate ⇌ H+ + NADPH + Oxalureate | cytosol | 1.1.1.154 | T370_RS0103890 | -
Xanthine phosphoribosyltransferase, reversible | Diphosphate + Xanthosine 5-phosphate ⇌ 5-Phospho-alpha-D-ribose 1-diphosphate + Xanthine | cytosol | 2.4.2.22, 2.4.2.8 | T370_RS0115545 or T370_RS0116105 | -
Xanthine:NAD+ Oxidoreductase | H2O + NAD+ + Xanthine → H+ + NADH + Urate | cytosol | 1.17.1.4 | (T370_RS0104900 or T370_RS0116950) and T370_RS0116955 and (T370_RS0116960 or T370_RS0100490 or T370_RS0116985 or T370_RS0104900 or T370_RS0108035) | -